One subsystem of Recon1_RPMI1640_FVA (opencobra/cobratoolbox), a genome-scale metabolic model of Homo sapiens: 5 reactions and 8 genes.

1. 2 HydroxybutyrateNAD oxidoreductase, EC 1.1.1.27
   2-Oxobutanoate + H+ + NADH => 2 Hydroxybutyrate C4H7O3 + NAD+  (cytosol)
   Genes: (LDHC) or (LDHA) or (LDHAL6A) or (LDHB) or (LDHAL6B) or (LDHB and LDHA) or (UEVLD) or (LDHC)

2. Acetoacetyl-CoA:acetate CoA-transferase, EC 6.2.1.16
   Acetoacetate + ATP C10H12N5O13P3 + CoA <=> Acetoacetyl-CoA + AMP C10H12N5O7P + Diphosphate  (cytosol)
   Genes: AACS

3. Acetoacetate decarboxylation (irreversible), mitochondrial, EC 4.1.1.4
   Acetoacetate + H+ => Acetone + CO2  (mitochondrion)

4. 2-methylcitrate synthase, EC 2.3.3.5
   H2O + Oxaloacetate + Propanoyl-CoA => 2-Methylcitrate + CoA + H+  (cytosol)

5. Methylmalonate-semialdehyde dehydrogenase (acylating), EC 1.2.1, 1.2.1.18, 1.2.1.27
   CoA + Malonate semialdehyde + NAD+ => Acetyl-CoA + CO2 + NADH  (mitochondrion)
   Genes: ALDH6A1

Subsystem: Propanoate Metabolism